One subsystem of 446.995 (emmamglass/PATHGENN), a genome-scale metabolic model of Legionella pneumophila: 17 reactions and 19 genes.
The model file names no subsystems; reactions are grouped by the subsystem or pathway that their identifiers have in BiGG, VMH, KEGG or MetaCyc, so a group may be only a fragment of its pathway.
Gene identifiers with a prefix, such as lpf:lpl0093, appear to be sequence matches in KEGG and can belong to other species.

1. 5-phosphoribose isomerase, EC 5.3.1.6
   ribose-5-phosphate ⇌ D-Ribulose5-phosphate  (cytosol)
   Genes: lpf:lpl0093

2. Erythrose-4-Phosphate Epimerase, EC 5.1.3.1
   D-Ribulose5-phosphate ⇌ D-Xylulose5-phosphate  (cytosol)
   Genes: lph:LPV_0785

3. Transketolase, EC 2.2.1.1
   D-Xylulose5-phosphate + alpha-D-Ribose 5-phosphate ⇌ Sedoheptulose7-phosphate + Glyceraldehyde3-phosphate  (cytosol)
   Genes: lpn:lpg0139

4. 2-Dehydro-3-Deoxy-D-Gluconate-6-Phosphate D-Glyceraldehyde-3-Phosphate-Lyase, EC 4.1.2.-, 4.1.2.14
   2-Keto-3-deoxy-6-phosphogluconate ⇌ Glyceraldehyde3-phosphate + Pyruvate  (cytosol)
   Genes: lpo:LPO_1023 or lpf:lpl0463

5. D-Fructose 6-phosphate:D-glyceraldehyde-3-phosphate glycolaldehyde transferase, EC 2.2.1.1
   D-Xylulose5-phosphate + D-Erythrose4-phosphate ⇌ 6-O-phosphonato-beta-D-fructofuranose + Glyceraldehyde3-phosphate  (cytosol)
   Genes: lpn:lpg0139

6. 2-Deoxy-D-Ribose-5-Phosphate Acetaldehyde-Lyase (D-Glyceraldehyde-3-Phosphate-Forming), EC 4.1.2.4
   deoxyribose-5-phosphate ⇌ Acetaldehyde + Glyceraldehyde3-phosphate  (cytosol)
   Genes: lpf:lpl1608 or tid:Thein_0176

7. Phosphogluconate Dehydrogenase (Decarboxylating), EC 1.1.1.351, 1.1.1.44
   NADP + 6-Phospho-D-gluconate ⇌ NADPH + CO2 + D-Ribulose5-phosphate  (cytosol)
   Genes: snu:SPNA45_01674

8. D-glucose:ubiquinone oxidoreductase, EC 1.1.5.2
   ALPHA-D-GLUCOSE + Q ⇌ Gluconolactone + QH2  (cytosol)
   Genes: rup:DTQ70_01465 or spib:G8759_29180

9. beta-D-Glucose:NADP+ 1-oxoreductase, EC 1.1.1.119, 1.1.1.47
   beta-D-Glucose + NADP ⇌ NADPH + H+ + Gluconolactone  (cytosol)
   Genes: phau:PH4a_17035 or bam:Bamb_6448

10. beta-D-Glucose:NAD+ 1-oxoreductase, EC 1.1.1.118, 1.1.1.47
   NAD + beta-D-Glucose ⇌ NADH + H+ + Gluconolactone  (cytosol)
   Genes: phau:PH4a_17035 or bam:Bamb_6448

11. 5-phosphoribose pyrophosphorylase, EC 2.7.6.1
   ATP + ribose-5-phosphate ⇌ AMP + H+ + PRPP  (cytosol)
   Genes: lpn:lpg0543

12. 6-phosphoglucose dehydrogenase, EC 1.1.1.49
   beta-D-Glucose 6-phosphate + NADP ⇌ 6-phospho-D-glucono-1-5-lactone + NADPH + H+  (cytosol)
   Genes: lpf:lpl0459

13. 6-Phosphogluconolactonase, EC 3.1.1.31
   H2O + 6-phospho-D-glucono-1-5-lactone ⇌ H+ + 6-Phospho-D-gluconate  (cytosol)
   Genes: lpf:lpl0460

14. Gluconokinase, EC 2.7.1.12
   GLCN + ATP ⇌ 6-Phospho-D-gluconate + ADP + H+  (cytosol)
   Genes: roo:G5S37_15135

15. 6-Phospho-D-gluconate hydro-lyase(2-dehydro-3-deoxy-6-phospho-D-gluconate-forming), EC 4.2.1.12
   6-Phospho-D-gluconate → 2-Dehydro-3-deoxy-D-galactonate 6-phosphate + H2O  (cytosol)
   Genes: lpf:lpl0461

16. Phosphoglucomutase, EC 5.4.2.2, 5.4.2.7
   Ribose 1-phosphate ⇌ alpha-D-Ribose 5-phosphate  (cytosol)
   Genes: lpf:lpl0676 or salx:SALLE_v1c03860

17. 2-Deoxy-D-ribose 1-phosphate 1,5-phosphomutase, EC 5.4.2.7
   deoxyribose-1-phosphate ⇌ deoxyribose-5-phosphate  (cytosol)
   Genes: lpf:lpl0676

Genes: lpf:lpl0093, rup:DTQ70_01465, spib:G8759_29180, lpn:lpg0543, lpf:lpl0459, lpo:LPO_1023, lpf:lpl0463, lpn:lpg0139, lph:LPV_0785, roo:G5S37_15135, lpf:lpl0676, salx:SALLE_v1c03860, lpf:lpl1608, tid:Thein_0176, phau:PH4a_17035, bam:Bamb_6448, lpf:lpl0460, snu:SPNA45_01674, lpf:lpl0461

Subsystem: Pentose phosphate pathway